One subsystem of sth (karynalysenko/systems_biology), a genome-scale metabolic model of an organism or community that the file does not name: 4 reactions and 6 genes.
The model file names no subsystems; reactions are grouped by the subsystem or pathway that their identifiers have in BiGG, VMH, KEGG or MetaCyc, so a group may be only a fragment of its pathway.

1. formylmethionine deformylase, EC 3.5.1.31
   N Formyl L methionine + H2O -> Formate + L Methionine  (cytoplasm)
   Genes: CH8_0484 or CH8_0202

2. cysteine synthase  (selenide)
   O Acetyl L serine + Selenide <-> Acetate + L Selenocysteine  (cytoplasm)
   Genes: CH8_0929 or CH8_0408

3. dihydroxy acid dehydratase  2,3-dihydroxy 3-methylpentanoate
   R 2 3 Dihydroxy 3 methylpentanoate -> R 2 Oxo 3 methylpentanoate + H2O  (cytoplasm)
   Genes: CH8_1987

4. Imidazoleglycerol phosphate dehydratase, EC 4.2.1.19
   D-erythro-1-(Imidazol-4-yl)glycerol 3-phosphate + H <-> H2O + 3-(Imidazol-4-yl)-2-oxopropyl phosphate  (cytoplasm)
   Genes: CH8_1296

Subsystem: Amino acids and related molecules